One subsystem of filtered-Reactions.tbl (DriesClose/Validation-PaRMMoSaHN), a genome-scale metabolic model of an organism or community that the file does not name: 25 reactions and 3 genes.

- H2O + NADP + 2,5-Dioxopentanoate <-> 2 H+ + 2-Oxoglutarate + NADPH in the cytosol. 2,5-dioxopentanoate:NADP+ 5-oxidoreductase (EC 1.2.1.3, 1.1.1.70), encoded by KDHFCO_12640.
- H2O + NAD + Acetaldehyde -> 2 H+ + NADH + Acetate in the cytosol. Acetaldehyde:NAD+ oxidoreductase (EC 1.2.1.3, 1.1.1.70), encoded by KDHFCO_12640.
- 2 H+ + NADH + beta-Alanine <-> H2O + NAD + 3-Aminopropanal in the cytosol. 3-aminopropanal:NAD+ oxidoreductase (EC 1.2.1.3, 1.1.1.70), encoded by KDHFCO_12640.
- H2O + NAD + D-Glyceraldehyde -> 2 H+ + NADH + Glycerate in the cytosol. D-Glyceraldehyde:NAD+ oxidoreductase (EC 1.2.1.3, 1.1.1.70), encoded by KDHFCO_12640.
- H2O + NADP + 4-Aminobutanal -> 2 H+ + NADPH + GABA in the cytosol. 4-Aminobutyraldehyde:NAD+ oxidoreductase (EC 1.2.1.3, 1.1.1.70), encoded by KDHFCO_12640.
- H+ + NADPH + 2-trans-Hexadecenal -> NADP + Hexadecanal in the cytosol. hexadecanal:NADP+ delta2-oxidoreductase (EC 1.3.1.27), encoded by KDHFCO_08170 or KDHFCO_12555.
- H2O + NAD + 4-Aminobutanal -> 2 H+ + NADH + GABA in the cytosol. 4-aminobutanal:NAD+ 1-oxidoreductase (EC 1.2.1.3, 1.1.1.70), encoded by KDHFCO_12640.
- H2O + NAD + Indoleacetaldehyde <-> 2 H+ + NADH + Indoleacetate in the cytosol. Indole-3-acetaldehyde:NAD+ oxidoreductase (EC 1.2.1.3, 1.1.1.70), encoded by KDHFCO_12640.
- H2O + NAD + 2-Propyn-1-al <-> 2 H+ + NADH + Propynoate in the cytosol. 2-Propyn-1-al:NAD+ oxidoreductase (EC 1.2.1.3, 1.1.1.70), encoded by KDHFCO_12640.
- 2 H2O + NAD + Glucurone -> 3 H+ + NADH + D-Glucarate in the cytosol. D-Glucuronolactone:NAD+ oxidoreductase (EC 1.2.1.3, 1.1.1.70), encoded by KDHFCO_12640.
- H2O + NAD + 4-Trimethylammoniobutanal <-> 2 H+ + NADH + gamma-butyrobetaine in the cytosol. 4-Trimethylammoniobutanal:NAD+ 1-oxidoreductase (EC 1.2.1.3, 1.1.1.70), encoded by KDHFCO_12640.
- H2O + NAD + Protocatechuatealdehyde <-> 2 H+ + NADH + Homoprotocatechuate in the cytosol. 3,4-Dihydroxyphenylacetaldehyde:NAD+ oxidoreductase (EC 1.2.1.3, 1.1.1.70), encoded by KDHFCO_12640.
- H2O + NAD + 3-Oxo-2-methylpropanoate <-> 2 H+ + NADH + Methylmalonate in the cytosol. (S)-Methylmalonate semialdehyde:NAD+ oxidoreductase (EC 1.2.1.3, 1.1.1.70), encoded by KDHFCO_12640.
- H2O + NAD + Imidazole acetaldehyde <-> 2 H+ + NADH + 4-Imidazoleacetate in the cytosol. Imidazole acetaldehyde:NAD+ oxidoreductase (EC 1.2.1.3, 1.1.1.70), encoded by KDHFCO_12640.
- H2O + NAD + 3alpha,7alpha-Dihydroxy-5beta-cholestan-26-al <-> 2 H+ + NADH + 3alpha,7alpha-Dihydroxy-5beta-cholestanate in the cytosol. 3alpha,7alpha-Dihydroxy-5beta-cholestan-26-al:NAD+ oxidoreductase (EC 1.2.1.3, 1.1.1.70), encoded by KDHFCO_12640.
- H2O + NAD + 3,4-Dihydroxymandelaldehyde <-> 2 H+ + NADH + Dihydroxymandelic acid in the cytosol. 3,4-Dihydroxymandelaldehyde:NAD+ oxidoreductase (EC 1.2.1.3, 1.1.1.70), encoded by KDHFCO_12640.
- H2O + NAD + 3-Methoxy-4-hydroxyphenylglycolaldehyde <-> 2 H+ + NADH + Vanillylmandelic acid in the cytosol. 3-Methoxy-4-hydroxyphenylglycolaldehyde:NAD+ oxidoreductase (EC 1.2.1.3, 1.1.1.70), encoded by KDHFCO_12640.
- H2O + NAD + 5-Hydroxyindoleacetaldehyde <-> 2 H+ + NADH + 5-Hydroxyindoleacetate in the cytosol. 5-Hydroxyindoleacetaldehyde:NAD+ oxidoreductase (EC 1.2.1.3, 1.1.1.70), encoded by KDHFCO_12640.
- H2O + NAD + N4-Acetylaminobutanal <-> 2 H+ + NADH + 4-Acetamidobutanoate in the cytosol. N4-Acetylaminobutanal:NAD+ oxidoreductase (EC 1.2.1.3, 1.1.1.70), encoded by KDHFCO_12640.
- H2O + NAD + 2-Chloroethanal <-> 2 H+ + NADH + Chloroacetic acid in the cytosol. Chloroacetaldehyde:NAD+ oxidoreductase (EC 1.2.1.3, 1.1.1.70), encoded by KDHFCO_12640.
- H2O + NAD + Perillaldehyde <-> 2 H+ + NADH + Perillic acid in the cytosol. Aldehyde:NAD+ oxidoreductase (EC 1.2.1.3, 1.1.1.70), encoded by KDHFCO_12640.
- H2O + NAD + octanal <-> 2 H+ + NADH + octanoate in the cytosol. 1-octanal dehydrogenase (NAD+) (EC 1.2.1.3, 1.1.1.70), encoded by KDHFCO_12640.
- H2O + NADP + Acetaldehyde -> 2 H+ + NADPH + Acetate in the cytosol. aldehyde dehydrogenase, putative / antiquitin, putative (EC 1.2.1.3, 1.1.1.70), encoded by KDHFCO_12640.
- H2O + NAD + 3-Butyn-1-al <-> 2 H+ + NADH + 3-Butynoate in the cytosol. 3-Butyn-1-al:NAD+ oxidoreductase (EC 1.2.1.3, 1.1.1.70), encoded by KDHFCO_12640.
- H2O + NAD + 2-Oxopropanal -> 2 H+ + Pyruvate + NADH in the cytosol. ALDEHYDE DEHYDROGENASE (EC 1.2.1.3, 1.1.1.70), encoded by KDHFCO_12640.

Genes: KDHFCO_12640, KDHFCO_08170, KDHFCO_12555

Subsystem: sphingosine and sphingosine-1-phosphate metabolism